One subsystem of output_pathwaytools_ec042 (PaulineGHG/aucomana), a genome-scale metabolic model of an organism or community that the file does not name: 4 reactions and 5 genes.

reaction | equation | compartment | EC | gene rule | PMID
ferrochelatase | protoheme + 2 H+ ⇌ protoporphyrin IX + Fe2+ | cytosol | - | EC042_0513 | -
uroporphyrinogen decarboxylase | uroporphyrinogen-III + 4 H+ → coproporphyrinogen III + 4 CO2 | cytosol | - | EC042_4364 | -
coproporphyrinogen III oxidase | coproporphyrinogen III + 2 H+ + dioxygen → protoporphyrinogen IX + 2 CO2 + 2 H2O | cytosol | - | (EC042_2644) or (EC042_3797) | -
protoporphyrinogen oxidase | protoporphyrinogen IX + 3 dioxygen → protoporphyrin IX + 3 hydrogen peroxide | cytosol | - | EC042_4228 | -

Subsystem: heme b biosynthesis I (aerobic)